AGORA2 Streptococcus agalactiae CCUG 37736: Geraniol degradation
Organism: Streptococcus agalactiae CCUG 37736
3 reactions and 5 genes.

1. geranial:NAD+ oxidoreductase (GRNLOR)
   Water + Nicotinamide adenine dinucleotide + trans-Citral ⇌ Geranic acid + 2 proton + Nicotinamide adenine dinucleotide - reduced  (cytosol)
   Genes: WP_000542446.1 or SAG0059_RS117560

2. 3-hydroxy-5-methylhex-4-enoyl-CoA:NAD+ oxidoreductase (HMHOR)
   3-Hydroxy-5-methylhex-4-enoyl-CoA + Nicotinamide adenine dinucleotide ⇌ 5-Methyl-3-oxo-4-hexenoyl-CoA + proton + Nicotinamide adenine dinucleotide - reduced  (cytosol)
   Genes: SAG0059_RS118880

3. 3-hydroxy-3-(4-methylpent-3-en-1-yl)glutaryl-CoA acetate-lyase (HMPGCOAAL)
   3-Hydroxy-3-(4-methylpent-3-en-1-yl)glutaryl-CoA ⇌ 7-Methyl-3-oxo-6-octenoyl-CoA + Acetate  (cytosol)
   Genes: WP_000654095.1 or SAG0059_RS112050